Model Exported from COBRA Toolbox (emilpaulitz/PCM): MetaCyc:L-glutamate degradation IV
Organism: an organism or community that the file does not name
3 reactions and 12 genes.

reaction | equation | compartment | EC | gene rule | PMID
succinate-semialdehyde:NAD+ oxidoreductase | H2O, water + NAD+ + Succinate semialdehyde -> NADH + H+, proton + Succinate | chloroplast | 1.2.1.16, 1.2.1.24 | Potri.016G102000 or Potri.010G174000 or Potri.008G081900 | -
4-aminobutanoate:2-oxoglutarate aminotransferase | alpha-Ketoglutarate, 2-Oxoglutarate + H+, proton + 4-Aminobutanoate <-> Glutamate + Succinate semialdehyde | chloroplast | 2.6.1.19 | Potri.016G018500 or Potri.006G020900 | -
L-glutamate 1-carboxy-lyase (4-aminobutanoate-forming) | Glutamate + H+, proton -> CO2, carbon dioxide + 4-Aminobutanoate | chloroplast | 4.1.1.15 | Potri.T059300 or Potri.010G100500 or Potri.T059200 or Potri.008G141100 or Potri.004G075300 or Potri.004G075200 or Potri.012G039000 | -

Genes: Potri.016G102000, Potri.010G174000, Potri.008G081900, Potri.016G018500, Potri.006G020900, Potri.T059300, Potri.010G100500, Potri.T059200, Potri.008G141100, Potri.004G075300, Potri.004G075200, Potri.012G039000